One subsystem of 699035.5.PATRIC.KEGGprot.bhi (csbl/cdifficile_diet_interactions), a genome-scale metabolic model of an organism or community that the file does not name: 23 reactions and 48 genes.
The model file names no subsystems; reactions are grouped by the subsystem or pathway that their identifiers have in BiGG, VMH, KEGG or MetaCyc, so a group may be only a fragment of its pathway.
Identifiers like crs:FQB35_12790 are KEGG genes, often of other species, which seem to stand in for this genome's matching genes.

1. Creatinine amidohydrolase, EC 3.5.2.10
   Creatinine + H2O <=> Creatine  (cytosol)
   Genes: crs:FQB35_12790

2. 4-Guanidinobutanamide amidohydrolase, EC 3.5.1.4
   4-Guanidinobutanamide + H2O => 4-Guanidinobutanoate + NH3  (cytosol)
   Genes: vei:Veis_0353 or lagg:B0E33_10030 or fbt:D770_25305

3. 5-Aminopentanoate:lipoate oxidoreductase (cyclizing), EC 1.21.4.1
   (R)-Lipoic acid + 5-Aminopentanoate <=> D-Proline + Dihydrolipoate  (cytosol)
   Genes: ccha:ELD05_12230 or aft:BBF96_15365 or toc:Toce_1683 or cdf:CD630_32440 or cdf:CD630_04420 or deu:DBW_0111 or toc:Toce_1679 or cdf:CD630_32410 or btp:D805_1400

4. N-acetyl-L-citrulline amidohydrolase, EC 3.5.1.16
   N-Acetyl-L-citrulline + H2O <=> Acetate + Citrulline  (cytosol)
   Genes: cdf:CD630_03030

5. 2-N-acetyl-L-ornithine amidohydrolase, EC 3.5.1.14, 3.5.1.16
   N-Acetylornithine + H2O <=> Ornithine + Acetate  (cytosol)
   Genes: cdf:CD630_03030

6. Ornithine Decarboxylase, EC 4.1.1.17
   Ornithine + H+ => CO2 + Putrescine  (cytosol)
   Genes: nsh:GXM_10276

7. Acetyl-Coa:Putrescine N-Acetyltransferase, EC 2.3.1.57
   Putrescine + Acetyl-CoA => N-Acetylputrescine + CoA + H+  (cytosol)
   Genes: pom:MED152_13429 or fno:Fnod_1206 or cbe:Cbei_0012 or cst:CLOST_2563 or bmyc:DJ92_5606 or cdf:CD630_12120 or erd:G7062_03840

8. Carbamoyl-phosphate:L-ornithine carbamoyltransferase, EC 2.1.3.3
   Ornithine + Carbamoylphosphate => Phosphate + H+ + Citrulline  (cytosol)
   Genes: cdf:CD630_20300 or csci:HDCHBGLK_00892

9. 2-N-acetyl-L-ornithine:L-glutamate N-acetyltransferase, EC 2.3.1.35
   L-Glutamate + N-Acetylornithine <=> Ornithine + N-Acetyl-L-glutamate  (cytosol)
   Genes: cdf:CD630_20330

10. L-Ornithine Ammonia-Lyase (Cyclizing; L-Proline-Forming), EC 4.3.1.12
   Ornithine => L-Proline + NH3  (cytosol)
   Genes: cdf:CD630_05440

11. 1-pyrroline-5-carboxylate reductase, EC 1.5.1.2
   NADP + L-Proline <=> NADPH + 1-Pyrroline-5-carboxylate + 2 H+  (cytosol)
   Genes: cdc:CD196_1368 or tphg:FUT81_06700 or fpla:A4U99_07255 or cdf:CD630_32810

12. 1-pyrroline-5-carboxylate reductase, EC 1.5.1.2
   NAD + L-Proline <=> NADH + 2 H+ + 1-Pyrroline-5-carboxylate  (cytosol)
   Genes: cdc:CD196_1368 or tphg:FUT81_06700 or fpla:A4U99_07255 or cdf:CD630_32810

13. Proline Racemase, EC 5.1.1.4
   L-Proline => D-Proline  (cytosol)
   Genes: cdf:CD630_32370 or apra:G3A50_21160

14. L-erythro-4-Hydroxyglutamate:2-oxoglutarate aminotransferase, EC 2.6.1.1, 2.6.1.23
   (2S,4R)-2-amino-4-hydroxypentanedioate + 2-Oxoglutarate <=> (2R)-2-hydroxy-4-oxopentanedioate + L-Glutamate  (cytosol)
   Genes: cdf:CD630_01070 or pdc:CDIF630_03092 or cdf:CD630_13390

15. Amino-Acid N-Acetyltransferase, EC 2.3.1.1
   Acetyl-CoA + L-Glutamate => N-Acetyl-L-glutamate + CoA + H+  (cytosol)
   Genes: mfz:AOB57_009545 or csr:Cspa_c42080 or dsy:DSY1415 or cdf:CD630_20330

16. Atp:L-Arginine Nomega-Phosphotransferase, EC 2.7.3.3
   L-Arginine + ATP <=> Phosphoarginine + ADP + H+  (cytosol)
   Genes: nsa:Nitsa_0767

17. Urea-1-carboxylate amidohydrolase, EC 3.5.1.54
   Allophanate + H2O + 3 H+ => 2 CO2 + 2 NH3  (cytosol)
   Genes: rle:pRL100433 or ndp:E2C04_14660

18. rxn05124, EC 1.4.3.-, 1.4.3.M3
   gamma-L-Glutamylputrescine + H2O + O2 => gamma-glutamyl-gamma-butyraldehyde + NH3 + H2O2  (cytosol)
   Genes: btt:HD73_0482 or bcoh:BC6307_06830

19. Agmatinase, EC 3.5.3.11
   Agmatine + H2O => Urea + Putrescine  (cytosol)
   Genes: cdf:CD630_08910

20. N4-Acetylaminobutanal:NAD+ oxidoreductase, EC 1.2.1.3
   N4-Acetylaminobutanal + H2O + NAD <=> 4-Acetamidobutanoate + NADH + 2 H+  (cytosol)
   Genes: cdc:CD196_2070

21. 4-Aminobutyraldehyde:NAD+ oxidoreductase, EC 1.2.1.3
   4-Aminobutanal + H2O + NADP <=> NADPH + 2 H+ + GABA  (cytosol)
   Genes: cdc:CD196_2070

22. Creatinine iminohydrolase, EC 3.5.4.1, 3.5.4.21
   H2O + H+ + Creatinine <=> N-Methylhydantoin + NH3  (cytosol)
   Genes: mhu:Mhun_2973 or loki:Lokiarch_40350

23. N-Methylimidazolidine-2,4-dione amidohydrolase (ATP-hydrolysing), EC 3.5.2.14
   N-Methylhydantoin + 2 H2O + ATP => N-Carbamoylsarcosine + ADP + Phosphate + 2 H+  (cytosol)
   Genes: erf:FIU90_14340

Subsystem: Arginine and proline metabolism